AGORA2 Bifidobacterium catenulatum DSM 16992: Ubiquinone and other terpenoid-quinone biosynthesis
Organism: Bifidobacterium catenulatum DSM 16992
3 reactions and 2 genes.

- 1,4-Dihydroxy-2-naphthoate + Phytyl diphosphate <=> CO2 + Demethylphylloquinone + H+ + Diphosphate in the cytosol. 1,4-dihydroxy-2-naphthoate octaprenyltransferase (EC 2.5.1.74), encoded by 566552.4.peg.1116.
- 1,4-Dihydroxy-2-naphthoate + all-trans-Octaprenyl diphosphate => 2-Demethylmenaquinone 8 + CO2 + H+ + Diphosphate in the cytosol. 1,4-dihydroxy-2-naphthoate octaprenyltransferase, encoded by 566552.6.1136.peg.
- 1,4-Dihydroxy-2-naphthoate + H+ + all-trans-Octaprenyl diphosphate => 2-Demethylmenaquinol 8 + CO2 + Diphosphate in the cytosol. 1,4-dihydroxy-2-naphthoate octaprenyltransferase (EC 2.5.1.74), encoded by 566552.4.peg.1116.